Cell Envelope Biosynthesis in an organism or community that the file does not name
Subsystem of ModelinRefCondition (bgoli/cbmpy-dev), a genome-scale metabolic model of an organism or community that the file does not name. It holds 70 reactions.
The model file names no subsystems; reactions are grouped by the subsystem or pathway that their identifiers have in BiGG, VMH, KEGG or MetaCyc, so a group may be only a fragment of its pathway.

- L-Glutamine + D-Fructose 6-phosphate => L-Glutamate + D-Glucosamine 6-phosphate in the cytosol. glutamine-fructose-6-phosphate transaminase (EC 2.6.1.16), no gene assigned.
- D-Glucosamine 1-phosphate <=> D-Glucosamine 6-phosphate in the cytosol. phosphoglucosamine mutase (EC 5.4.2.10), no gene assigned.
- D-Glutamate <=> L-Glutamate in the cytosol. glutamate racemase (EC 5.1.1.3), no gene assigned.
- H+ + NADPH + Acetoacetyl-ACP <=> (3R)-3-Hydroxyacyl-[acyl-carrier protein] + NADP+ in the cytosol. 3-oxoacyl-[acyl-carrier-protein] reductase (n-C4_0) (EC 1.1.1.100), no gene assigned.
- (3R)-3-Hydroxyacyl-[acyl-carrier protein] => H2O + But-2-enoyl-[acyl-carrier protein] in the cytosol. 3-hydroxyacyl-[acyl-carrier-protein] dehydratase (n-C4_0) (EC 4.2.1.58), no gene assigned.
- H+ + But-2-enoyl-[acyl-carrier protein] + NADPH => NADP+ + Butyryl-ACP (n-C4_0ACP) in the cytosol. enoyl-[acyl-carrier-protein] reductase (NADPH) (n-C4_0) (EC 2.3.1.86), no gene assigned.
- H+ + Malonyl-[acyl-carrier protein] + Butyryl-ACP (n-C4_0ACP) => CO2 + 3-Oxohexanoyl-[acyl-carrier protein] + acyl carrier protein in the cytosol. 3-oxoacyl-[acyl-carrier-protein] synthase (n-C6_0) (EC 2.3.1.86), no gene assigned.
- H+ + NADPH + 3-Oxohexanoyl-[acyl-carrier protein] <=> (R)-3-Hydroxyhexanoyl-[acyl-carrier protein] + NADP+ in the cytosol. 3-oxoacyl-[acyl-carrier-protein] reductase (n-C6_0) (EC 1.1.1.100, 2.3.1.-, 2.3.1.85), no gene assigned.
- (R)-3-Hydroxyhexanoyl-[acyl-carrier protein] => H2O + trans-Hex-2-enoyl-[acyl-carrier protein] in the cytosol. 3-hydroxyacyl-[acyl-carrier-protein] dehydratase (n-C6_0) (EC 2.3.1.-, 2.3.1.85, 2.3.1.86), no gene assigned.
- H+ + trans-Hex-2-enoyl-[acyl-carrier protein] + NADPH => NADP+ + Hexanoyl-ACP (n-C6_0ACP) in the cytosol. enoyl-[acyl-carrier-protein] reductase (NADPH) (n-C6_0) (EC 2.3.1.86), no gene assigned.
- H+ + Malonyl-[acyl-carrier protein] + Hexanoyl-ACP (n-C6_0ACP) => CO2 + 3-Oxooctanoyl-[acyl-carrier protein] + acyl carrier protein in the cytosol. 3-oxoacyl-[acyl-carrier-protein] synthase (n-C8_0) (EC 2.3.1.86), no gene assigned.
- H+ + NADPH + 3-Oxooctanoyl-[acyl-carrier protein] <=> (R)-3-Hydroxyoctanoyl-[acyl-carrier protein] + NADP+ in the cytosol. 3-oxoacyl-[acyl-carrier-protein] reductase (n-C8_0) (EC 1.1.1.100, 2.3.1.-, 2.3.1.85), no gene assigned.
- (R)-3-Hydroxyoctanoyl-[acyl-carrier protein] => H2O + trans-Oct-2-enoyl-[acyl-carrier protein] in the cytosol. 3-hydroxyacyl-[acyl-carrier-protein] dehydratase (n-C8_0) (EC 2.3.1.-, 2.3.1.85, 2.3.1.86), no gene assigned.
- H+ + trans-Oct-2-enoyl-[acyl-carrier protein] + NADPH => NADP+ + Octanoyl-ACP (n-C8_0ACP) in the cytosol. enoyl-[acyl-carrier-protein] reductase (NADPH) (n-C8_0) (EC 2.3.1.86), no gene assigned.
- H+ + Malonyl-[acyl-carrier protein] + Octanoyl-ACP (n-C8_0ACP) => CO2 + 3-Oxodecanoyl-[acyl-carrier protein] + acyl carrier protein in the cytosol. 3-oxoacyl-[acyl-carrier-protein] synthase (n-C10_0) (EC 2.3.1.86), no gene assigned.
- H+ + 3-Oxodecanoyl-[acyl-carrier protein] + NADPH <=> (R)-3-Hydroxydecanoyl-[acyl-carrier protein] + NADP+ in the cytosol. 3-oxoacyl-[acyl-carrier-protein] reductase (n-C10_0) (EC 1.1.1.100, 2.3.1.-, 2.3.1.85), no gene assigned.
- (R)-3-Hydroxydecanoyl-[acyl-carrier protein] => H2O + trans-Dec-2-enoyl-[acyl-carrier protein] in the cytosol. 3-hydroxyacyl-[acyl-carrier-protein] dehydratase (n-C10_0) (EC 2.3.1.-, 2.3.1.85, 2.3.1.86), no gene assigned.
- H+ + trans-Dec-2-enoyl-[acyl-carrier protein] + NADPH => NADP+ + Decanoyl-ACP (n-C10_0ACP) in the cytosol. enoyl-[acyl-carrier-protein] reductase (NADPH) (n-C10_0) (EC 2.3.1.86), no gene assigned.
- H+ + Malonyl-[acyl-carrier protein] + Decanoyl-ACP (n-C10_0ACP) => CO2 + 3-Oxododecanoyl-[acyl-carrier protein] + acyl carrier protein in the cytosol. 3-oxoacyl-[acyl-carrier-protein] synthase (n-C12_0) (EC 2.3.1.86), no gene assigned.
- H+ + NADPH + 3-Oxododecanoyl-[acyl-carrier protein] <=> (R)-3-Hydroxydodecanoyl-[acyl-carrier protein] + NADP+ in the cytosol. 3-oxoacyl-[acyl-carrier-protein] reductase (n-C12_0) (EC 1.1.1.100, 2.3.1.-, 2.3.1.85), no gene assigned.
- (R)-3-Hydroxydodecanoyl-[acyl-carrier protein] => H2O + trans-Dodec-2-enoyl-[acyl-carrier protein] in the cytosol. 3-hydroxyacyl-[acyl-carrier-protein] dehydratase (n-C12_0) (EC 2.3.1.-, 2.3.1.85, 2.3.1.86), no gene assigned.
- H+ + trans-Dodec-2-enoyl-[acyl-carrier protein] + NADPH => NADP+ + Dodecanoyl-ACP (n-C12_0ACP) in the cytosol. enoyl-[acyl-carrier-protein] reductase (NADPH) (n-C12_0) (EC 2.3.1.86), no gene assigned.
- H+ + Malonyl-[acyl-carrier protein] + Dodecanoyl-ACP (n-C12_0ACP) => CO2 + 3-Oxotetradecanoyl-[acyl-carrier protein] + acyl carrier protein in the cytosol. 3-oxoacyl-[acyl-carrier-protein] synthase (n-C14_0) (EC 2.3.1.86), no gene assigned.
- H+ + NADPH + 3-Oxotetradecanoyl-[acyl-carrier protein] => (R)-3-Hydroxytetradecanoyl-[acyl-carrier protein] + NADP+ in the cytosol. 3-oxoacyl-[acyl-carrier-protein] reductase (n-C14_0) (EC 1.1.1.100, 2.3.1.-, 2.3.1.85), no gene assigned.
- (R)-3-Hydroxytetradecanoyl-[acyl-carrier protein] => H2O + trans-Tetradec-2-enoyl-[acyl-carrier protein] in the cytosol. 3-hydroxyacyl-[acyl-carrier-protein] dehydratase (n-C14_0) (EC 2.3.1.-, 2.3.1.85, 2.3.1.86), no gene assigned.
- H+ + trans-Tetradec-2-enoyl-[acyl-carrier protein] + NADPH => NADP+ + Myristoyl-ACP (n-C14_0ACP) in the cytosol. enoyl-[acyl-carrier-protein] reductase (NADPH) (n-C14_0) (EC 2.3.1.86), no gene assigned.
- H+ + Malonyl-[acyl-carrier protein] + Myristoyl-ACP (n-C14_0ACP) => CO2 + 3-Oxohexadecanoyl-[acyl-carrier protein] + acyl carrier protein in the cytosol. 3-oxoacyl-[acyl-carrier-protein] synthase (n-C16_0) (EC 2.3.1.86), no gene assigned.
- H+ + NADPH + 3-Oxohexadecanoyl-[acyl-carrier protein] <=> R-3-hydroxypalmitoyl-[acyl-carrier protein] + NADP+ in the cytosol. 3-oxoacyl-[acyl-carrier-protein] reductase (n-C16_0) (EC 1.1.1.100, 2.3.1.-, 2.3.1.85), no gene assigned.
- R-3-hydroxypalmitoyl-[acyl-carrier protein] => H2O + trans-Hexadec-2-enoyl-[acyl-carrier protein] in the cytosol. 3-hydroxyacyl-[acyl-carrier-protein] dehydratase (n-C16_0) (EC 2.3.1.-, 2.3.1.85, 2.3.1.86), no gene assigned.
- H+ + trans-Hexadec-2-enoyl-[acyl-carrier protein] + NADPH => NADP+ + Palmitoyl-ACP (n-C16_0ACP) in the cytosol. enoyl-[acyl-carrier-protein] reductase (NADPH) (n-C16_0) (EC 1.3.1.10), no gene assigned.
- H+ + Malonyl-[acyl-carrier protein] + Palmitoyl-ACP (n-C16_0ACP) => CO2 + 3-Oxooctadecanoyl-[acyl-carrier protein] + acyl carrier protein in the cytosol. 3-oxoacyl-[acyl-carrier-protein] synthase (n-C18_0) (EC 2.3.1.41), no gene assigned.
- H+ + NADPH + 3-Oxooctadecanoyl-[acyl-carrier protein] => (R)-3-Hydroxyoctadecanoyl-[acyl-carrier protein] + NADP+ in the cytosol. 3-oxoacyl-[acyl-carrier-protein] reductase (n-C18_0) (EC 1.1.1.100), no gene assigned.
- (R)-3-Hydroxyoctadecanoyl-[acyl-carrier protein] => H2O + trans-octadec-2-enoyl-[acyl-carrier protein] in the cytosol. 3-hydroxyacyl-[acyl-carrier-protein] dehydratase (n-C18_0) (EC 2.3.1.-, 4.2.1.-, 4.2.1.61), no gene assigned.
- H+ + trans-octadec-2-enoyl-[acyl-carrier protein] + NADPH => NADP+ + Octadecanoyl-ACP (n-C18_0ACP) in the cytosol. enoyl-[acyl-carrier-protein] reductase (NADPH) (n-C18_0) (EC 1.3.1.10), no gene assigned.
- trans-Dec-2-enoyl-[acyl-carrier protein] <=> cis-dec-3-enoyl-[acyl-carrier protein] (n-C10_1) in the cytosol. trans-2-decenoyl-ACP isomerase, no gene assigned.
- H+ + Malonyl-[acyl-carrier protein] + cis-dec-3-enoyl-[acyl-carrier protein] (n-C10_1) => CO2 + 3-oxo-cis-dodec-5-enoyl-[acyl-carrier protein] + acyl carrier protein in the cytosol. 3-oxoacyl-[acyl-carrier-protein] synthase (n-C12_1) (EC 2.3.1.41), no gene assigned.
- H+ + NADPH + 3-oxo-cis-dodec-5-enoyl-[acyl-carrier protein] => (R)-3-hydroxy-cis-dodec-5-enoyl-[acyl-carrier protein] + NADP+ in the cytosol. 3-oxoacyl-[acyl-carrier-protein] reductase (n-C12_1) (EC 1.1.1.100), no gene assigned.
- (R)-3-hydroxy-cis-dodec-5-enoyl-[acyl-carrier protein] => H2O + trans-3-cis-5-dodecenoyl-[acyl-carrier protein] in the cytosol. 3-hydroxyacyl-[acyl-carrier-protein] dehydratase (n-C12_1) (EC 4.2.1.61), no gene assigned.
- H+ + trans-3-cis-5-dodecenoyl-[acyl-carrier protein] + NADPH => NADP+ + cis-dodec-5-enoyl-[acyl-carrier protein] (n-C12_1) in the cytosol. enoyl-[acyl-carrier-protein] reductase (NADPH) (n-C12_1) (EC 1.3.1.10), no gene assigned.
- H+ + Malonyl-[acyl-carrier protein] + cis-dodec-5-enoyl-[acyl-carrier protein] (n-C12_1) => CO2 + 3-oxo-cis-myristol-7-eoyl-[acyl-carrier protein] + acyl carrier protein in the cytosol. 3-oxoacyl-[acyl-carrier-protein] synthase (n-C14_1) (EC 2.3.1.41), no gene assigned.
- H+ + NADPH + 3-oxo-cis-myristol-7-eoyl-[acyl-carrier protein] => (R)-3-hydroxy-cis-myristol-7-eoyl-[acyl-carrier protein] + NADP+ in the cytosol. 3-oxoacyl-[acyl-carrier-protein] reductase (n-C14_1) (EC 1.1.1.100), no gene assigned.
- (R)-3-hydroxy-cis-myristol-7-eoyl-[acyl-carrier protein] => H2O + trans-3-cis-7-myristoleoyl-[acyl-carrier protein] in the cytosol. 3-hydroxyacyl-[acyl-carrier-protein] dehydratase (n-C14_1) (EC 4.2.1.61), no gene assigned.
- H+ + trans-3-cis-7-myristoleoyl-[acyl-carrier protein] + NADPH => NADP+ + cis-tetradec-7-enoyl-[acyl-carrier protein] (n-C14_1) in the cytosol. enoyl-[acyl-carrier-protein] reductase (NADPH) (n-C14_1) (EC 1.3.1.10), no gene assigned.
- H+ + Malonyl-[acyl-carrier protein] + cis-tetradec-7-enoyl-[acyl-carrier protein] (n-C14_1) => CO2 + 3-oxo-cis-palm-9-eoyl-[acyl-carrier protein] + acyl carrier protein in the cytosol. 3-oxoacyl-[acyl-carrier-protein] synthase (n-C16_1) (EC 2.3.1.41), no gene assigned.
- H+ + NADPH + 3-oxo-cis-palm-9-eoyl-[acyl-carrier protein] => (R)-3-hydroxy-cis-palm-9-eoyl-[acyl-carrier protein] + NADP+ in the cytosol. 3-oxoacyl-[acyl-carrier-protein] reductase (n-C16_1) (EC 1.1.1.100), no gene assigned.
- (R)-3-hydroxy-cis-palm-9-eoyl-[acyl-carrier protein] => H2O + trans-3-cis-9-palmitoleoyl-[acyl-carrier protein] in the cytosol. 3-hydroxyacyl-[acyl-carrier-protein] dehydratase (n-C16_1) (EC 4.2.1.61), no gene assigned.
- H+ + trans-3-cis-9-palmitoleoyl-[acyl-carrier protein] + NADPH => NADP+ + cis-hexadec-9-enoyl-[acyl-carrier protein] (n-C16_1) in the cytosol. enoyl-[acyl-carrier-protein] reductase (NADPH) (n-C16_1) (EC 1.3.1.10), no gene assigned.
- H+ + Malonyl-[acyl-carrier protein] + cis-hexadec-9-enoyl-[acyl-carrier protein] (n-C16_1) => CO2 + 3-oxo-cis-vacc-11-enoyl-[acyl-carrier protein] + acyl carrier protein in the cytosol. 3-oxoacyl-[acyl-carrier-protein] synthase (n-C18_1) (EC 2.3.1.179), no gene assigned.
- H+ + NADPH + 3-oxo-cis-vacc-11-enoyl-[acyl-carrier protein] => (R)-3-hydroxy-cis-vacc-11-enoyl-[acyl-carrier protein] + NADP+ in the cytosol. 3-oxoacyl-[acyl-carrier-protein] reductase (n-C18_1) (EC 1.1.1.100), no gene assigned.
- (R)-3-hydroxy-cis-vacc-11-enoyl-[acyl-carrier protein] => H2O + trans-3-cis-11-vacceoyl-[acyl-carrier protein] in the cytosol. 3-hydroxyacyl-[acyl-carrier-protein] dehydratase (n-C18_1) (EC 4.2.1.61), no gene assigned.
- H+ + trans-3-cis-11-vacceoyl-[acyl-carrier protein] + NADPH => NADP+ + cis-octadec-11-enoyl-[acyl-carrier protein] (n-C18_1) in the cytosol. enoyl-[acyl-carrier-protein] reductase (NADPH) (n-C18_1) (EC 1.3.1.10), no gene assigned.
- ATP + 2 D-Alanine <=> ADP + H+ + Phosphate + D-Alanyl-D-alanine in the cytosol. D-alanine-D-alanine ligase (reversible) (EC 6.3.2.4), no gene assigned.
- ATP + D-Alanyl-D-alanine + UDP-N-acetylmuramoyl-L-alanyl-D-gamma-glutamyl-meso-2,6-diaminopimelate => ADP + H+ + Phosphate + UDP-N-acetylmuramoyl-L-alanyl-D-glutamyl-meso-2,6-diaminopimeloyl-D-alanyl-D-alanine in the cytosol. UDP-N-acetylmuramoyl-L-alanyl-D-glutamyl-meso-2,6-diaminopimeloyl-D-alanyl-D-alanine synthetase (EC 6.3.2.10), no gene assigned.
- Undecaprenyl phosphate + UDP-N-acetylmuramoyl-L-alanyl-D-glutamyl-meso-2,6-diaminopimeloyl-D-alanyl-D-alanine => UMP + Undecaprenyl-diphospho-N-acetylmuramoyl-L-alanyl-D-glutamyl-meso-2,6-diaminopimeloyl-D-alanyl-D-alanine in the cytosol. phospho-N-acetylmuramoyl-pentapeptide-transferase (meso-2,6-diaminopimelate) (EC 2.7.8.13), no gene assigned.
- Undecaprenyl-diphospho-N-acetylmuramoyl-L-alanyl-D-glutamyl-meso-2,6-diaminopimeloyl-D-alanyl-D-alanine + UDP-N-acetyl-D-glucosamine => H+ + UDP + Undecaprenyl-diphospho-N-acetylmuramoyl-(N-acetylglucosamine)-L-ala-D-glu-meso-2,6-diaminopimeloyl-D-ala-D-ala in the cytosol. UDP-N-acetylglucosamine-N-acetylmuramyl-(pentapeptide)pyrophosphoryl-undecaprenol N-acetylglucosamine transferase (EC 2.4.1.227), no gene assigned.
- H+ + GDP + D-Mannose 1-phosphate => Phosphate + GDP-D-mannose in the cytosol. mannose-1-phosphate guanylyltransferase(GDP) (EC 2.7.7.22), no gene assigned.
- GDP-D-mannose => H2O + GDP-4-dehydro-6-deoxy-D-mannose in the cytosol. GDP-D-mannose dehydratase (EC 4.2.1.47), no gene assigned.
- H2O + Undecaprenyl diphosphate => H+ + Phosphate + Undecaprenyl phosphate in the cytosol. undecaprenyl-diphosphatase, no gene assigned.
- H+ + dTTP + D-Glucose 1-phosphate => Diphosphate + dTDPglucose in the cytosol. glucose-1-phosphate thymidylyltransferase (EC 2.7.7.24), no gene assigned.
- dTDPglucose => H2O + dTDP-4-dehydro-6-deoxy-D-glucose in the cytosol. dTDPglucose 4,6-dehydratase (EC 4.2.1.46), no gene assigned.
- dTDP-4-dehydro-6-deoxy-D-glucose => dTDP-4-dehydro-6-deoxy-L-mannose in the cytosol. dTDP-4-dehydrorhamnose 3,5-epimerase (EC 5.1.3.13), no gene assigned.
- H+ + NADPH + dTDP-4-dehydro-6-deoxy-L-mannose => NADP+ + dTDP-L-rhamnose in the cytosol. dTDP-4-dehydrorhamnose reductase (EC 1.1.1.133), no gene assigned.
- H2O + 1D-myo-Inositol 1-phosphate => Phosphate + myo-Inositol in the cytosol. myo-inositol 1-phosphatase (EC 3.1.3.25), no gene assigned.
- Acetyl-CoA + D-Glucosamine 1-phosphate => H+ + CoA + N-Acetyl-D-glucosamine 1-phosphate in the cytosol. glucosamine-1-phosphate N-acetyltransferase (EC 2.3.1.157, 2.3.1.4), no gene assigned.
- H+ + UTP + N-Acetyl-D-glucosamine 1-phosphate => Diphosphate + UDP-N-acetyl-D-glucosamine in the cytosol. UDP-N-acetylglucosamine diphosphorylase (EC 2.7.7.23), no gene assigned.
- Phosphoenolpyruvate + UDP-N-acetyl-D-glucosamine => Phosphate + UDP-N-acetyl-3-O-(1-carboxyvinyl)-D-glucosamine in the cytosol. UDP-N-acetylglucosamine 1-carboxyvinyltransferase (EC 2.5.1.7), no gene assigned.
- H+ + NADPH + UDP-N-acetyl-3-O-(1-carboxyvinyl)-D-glucosamine => NADP+ + UDP-N-acetylmuramate in the cytosol. UDP-N-acetylenolpyruvoylglucosamine reductase (EC 1.3.1.98), no gene assigned.
- ATP + L-Alanine + UDP-N-acetylmuramate => ADP + H+ + Phosphate + UDP-N-acetylmuramoyl-L-alanine in the cytosol. UDP-N-acetylmuramoyl-L-alanine synthetase (EC 6.3.2.8), no gene assigned.
- ATP + D-Glutamate + UDP-N-acetylmuramoyl-L-alanine => ADP + H+ + Phosphate + UDP-N-acetylmuramoyl-L-alanyl-D-glutamate in the cytosol. UDP-N-acetylmuramoyl-L-alanyl-D-glutamate synthetase (EC 6.3.2.9), no gene assigned.
- ATP + meso-2,6-Diaminoheptanedioate + UDP-N-acetylmuramoyl-L-alanyl-D-glutamate => ADP + H+ + Phosphate + UDP-N-acetylmuramoyl-L-alanyl-D-gamma-glutamyl-meso-2,6-diaminopimelate in the cytosol. UDP-N-acetylmuramoyl-L-alanyl-D-glutamyl-meso-2,6-diaminopimelate synthetase (EC 6.3.2.13), no gene assigned.